PlantCoreMetabolism v1.3.0 (cropsinsilico/tissue-specific-FBA-models): glucoseandglucose-1-phosphatedegradation
Organism: Zea mays
4 reactions and 7 genes.

reaction | equation | compartment | EC | gene rule | PMID
PHOSPHOGLUCMUT_RXN_p: PHOSPHOGLUCMUT-RXN:|Phosphoglucomutase| | GLC-1-P <-> GLC-6-P | plastid | 5.4.2.2 | Zm00001d019976 or Zm00001d033746 or Zm00001d013428 or Zm00001d019568 or Zm00001d036666 or Zm00001d036664 or Zm00001d044211 | -
PHOSPHOGLUCMUT_RXN_c: PHOSPHOGLUCMUT-RXN:|Phosphoglucomutase| | GLC-1-P <-> GLC-6-P | cytoplasm | 5.4.2.2 | Zm00001d019976 or Zm00001d033746 or Zm00001d013428 or Zm00001d019568 or Zm00001d036666 or Zm00001d036664 or Zm00001d044211 | -
GLUCOKIN_RXN_c: GLUCOKIN-RXN:Glucokinase | beta-D-Glucose + 0.65 ATP + 0.35 aATP -> 0.85 H+ + 0.5 aADP + GLC-6-P + 0.5 ADP | cytoplasm | 2.7.1.2 | - | -
GLUCOKIN_RXN_p: GLUCOKIN-RXN:Glucokinase | 0.1 aATP + beta-D-Glucose + 0.9 ATP -> 0.8 ADP + GLC-6-P + 0.9 H+ + 0.2 aADP | plastid | 2.7.1.2 | - | -